SRR9220747.asm1 (Gibbons-Lab/2021_microbiome_course_data): Glyoxylate Metabolism
Organism: an organism or community that the file does not name
5 reactions and 3 genes.
The model file names no subsystems; reactions are grouped by the subsystem or pathway that their identifiers have in BiGG, VMH, KEGG or MetaCyc, so a group may be only a fragment of its pathway.

1. Dehydroglycine Hydratase (DHGLYH)
   Dehydroglycine + H2O + H+ -> Glyoxylate + Ammonium  (cytosol)
   Genes: none (spontaneous)

2. Glyoxalate carboligase (GLXCL), EC 4.1.1.47
   2 Glyoxylate + H+ -> 2-Hydroxy-3-oxopropanoate + CO2  (cytosol)
   Genes: k141_16_69

3. Glycolate dehydrogenase (NAD) (GLYCLTDx), EC 1.1.1.26, 1.1.1.29, 1.1.1.79
   Glyoxylate + H+ + NADH -> Glycolate + NAD+  (cytosol)
   Genes: k141_23_25

4. Glycolate dehydrogenase (NADP) (GLYCLTDy), EC 1.1.1.79
   Glyoxylate + H+ + NADPH -> Glycolate + NADP+  (cytosol)
   Genes: k141_23_25

5. Glycerate kinase (GLYCK), EC 2.7.1.31
   ATP + (R)-Glycerate -> 3-Phospho-D-glycerate + ADP + H+  (cytosol)
   Genes: k141_10_36